Clostridium bolteae ATCC BAA-613 (cgj-tang/MAMBO_MCMC_run): Fatty acid activation
Organism: Enterocloster bolteae
4 reactions and 8 genes.
The model file names no subsystems; reactions are grouped by the subsystem or pathway that their identifiers have in BiGG, VMH, KEGG or MetaCyc, so a group may be only a fragment of its pathway.

1. fatty-acid--CoA ligase (hexadecanoate) (FACOAL160), EC 6.2.1.3
   ATP + CoA + Hexadecanoate (n-C16:0) ⇌ AMP + Palmitoyl-CoA (n-C16:0CoA) + Diphosphate  (cytosol)
   Genes: 0000000.0.peg.1977 or 0000000.0.peg.1980 or 0000000.0.peg.2145 or (0000000.0.peg.423 and 0000000.0.peg.4540) or 0000000.0.peg.4578 or 0000000.0.peg.5728 or 0000000.0.peg.986

2. fatty-acid--CoA ligase (hexadecenoate) (FACOAL161), EC 3.1.2.14
   ATP + CoA + Hexadecenoate (n-C16:1) ⇌ AMP + Hexadecenoyl-CoA (n-C16:1CoA) + Diphosphate  (cytosol)
   Genes: 0000000.0.peg.1977 or 0000000.0.peg.1980 or 0000000.0.peg.2145 or (0000000.0.peg.423 and 0000000.0.peg.4540) or 0000000.0.peg.4578 or 0000000.0.peg.5728 or 0000000.0.peg.986

3. fatty-acid--CoA ligase (octadecanoate) (FACOAL180), EC 6.2.1.3
   ATP + CoA + octadecanoate (n-C18:0) ⇌ AMP + Diphosphate + Stearoyl-CoA (n-C18:0CoA)  (cytosol)
   Genes: 0000000.0.peg.1977 or 0000000.0.peg.1980 or 0000000.0.peg.2145 or (0000000.0.peg.423 and 0000000.0.peg.4540) or 0000000.0.peg.4578 or 0000000.0.peg.5728 or 0000000.0.peg.986

4. fatty-acid--CoA ligase (octadecenoate) (FACOAL181), EC 6.2.1.3
   ATP + CoA + octadecenoate (n-C18:1) ⇌ AMP + Octadecenoyl-CoA (n-C18:1CoA) + Diphosphate  (cytosol)
   Genes: 0000000.0.peg.1977 or 0000000.0.peg.1980 or 0000000.0.peg.2145 or (0000000.0.peg.423 and 0000000.0.peg.4540) or 0000000.0.peg.4578 or 0000000.0.peg.5728 or 0000000.0.peg.986

Genes: 0000000.0.peg.1977, 0000000.0.peg.1980, 0000000.0.peg.2145, 0000000.0.peg.423, 0000000.0.peg.4540, 0000000.0.peg.4578, 0000000.0.peg.5728, 0000000.0.peg.986